Thiamine metabolism in Lactobacillus fermentum ATCC 14931
Subsystem of AGORA 1.03 Lactobacillus fermentum ATCC 14931, a genome-scale metabolic model of Lactobacillus fermentum ATCC 14931. It holds 7 reactions and 10 genes.

reaction | equation | compartment | EC | gene rule | PMID
THZPSN: thiazole phosphate synthesis | ATP + L-cysteine + 1-deoxy-D-xylulose 5-phosphate + L-tyrosine => 4-Hydroxy-benzyl alcohol + 4-Methyl-5-(2-phosphoethyl)-thiazole + L-alanine + AMP + carbon dioxide + Water + proton + Diphosphate | cytosol | - | 525325.3.peg.1256 or 525325.3.peg.482 or 525325.3.peg.908 | -
TMPPP: thiamine-phosphate diphosphorylase | 2-Methyl-4-amino-5-hydroxymethylpyrimidine diphosphate + 4-Methyl-5-(2-phosphoethyl)-thiazole + proton => Diphosphate + Thiamin monophosphate | cytosol | 2.5.1.3 | 525325.3.peg.472 | -
TMDPK: Thiamin Pyrophosphokinase (Ec 2.7.6.2) | ATP + Thiamin => AMP + proton + Thiamine diphosphate | cytosol | 2.7.6.2 | 525325.3.peg.1455 | -
TMN: thiaminase | Water + Thiamin => 4-Amino-5-hydroxymethyl-2-methylpyrimidine + 4-Methyl-5-(2-hydroxyethyl)-thiazole + proton | cytosol | 3.5.99.2 | 525325.3.peg.811 and 525325.3.peg.812 | -
HMPK1: hydroxymethylpyrimidine kinase (ATP) | 4-Amino-5-hydroxymethyl-2-methylpyrimidine + ATP => 4-Amino-2-methyl-5-phosphomethylpyrimidine + ADP + proton | cytosol | 2.7.1.49 | 525325.3.peg.471 and 525325.3.peg.473 | -
PMPK: phosphomethylpyrimidine kinase | 4-Amino-2-methyl-5-phosphomethylpyrimidine + ATP => 2-Methyl-4-amino-5-hydroxymethylpyrimidine diphosphate + ADP | cytosol | 2.7.4.7 | 525325.3.peg.471 and 525325.3.peg.473 | -
HETZK: hydroxyethylthiazole kinase | 4-Methyl-5-(2-hydroxyethyl)-thiazole + ATP => 4-Methyl-5-(2-phosphoethyl)-thiazole + ADP + proton | cytosol | 2.7.1.50 | 525325.3.peg.470 | -

Genes: 525325.3.peg.470, 525325.3.peg.471, 525325.3.peg.473, 525325.3.peg.1256, 525325.3.peg.482, 525325.3.peg.908, 525325.3.peg.1455, 525325.3.peg.811, 525325.3.peg.812, 525325.3.peg.472